Metabolic pathways - Pieris rapae (cabbage white) (part 10 of 10)
KEGG pathway prap01100
Organism: Pieris rapae (cabbage white) (Eukaryotes > Animals > Insects > Lepidoptera)
The steps and any description are KEGG's general ones. This genome's genes are matched to them by orthology.

## Further reactions
* (2S,3S)-3-Hydroxy-2-methylbutanoyl-CoA <=> 2-Methylacetoacetyl-CoA. (2S,3S)-3-Hydroxy-2-methylbutanoyl-CoA + NAD+ <=> 2-Methylacetoacetyl-CoA + NADH + H+ (R04203, EC 1.1.1.178, 1.1.1.35). Catalysed by 3-hydroxyacyl-CoA dehydrogenase: 110999114, 110999115; 3-hydroxyacyl-CoA dehydrogenase / 3-hydroxy-2-methylbutyryl-CoA dehydrogenase: 110993036, 111000559.
* (2S,3S)-3-Hydroxy-2-methylbutanoyl-CoA <=> 2-Methylbut-2-enoyl-CoA. (2S,3S)-3-Hydroxy-2-methylbutanoyl-CoA <=> 2-Methylbut-2-enoyl-CoA + H2O (R04204, EC 4.2.1.17). Catalysed by enoyl-CoA hydratase: Echs1; enoyl-CoA hydratase / long-chain 3-hydroxyacyl-CoA dehydrogenase: Mtpalpha.
* 2-Methylbut-2-enoyl-CoA <=> (S)-2-Methylbutanoyl-CoA. (S)-2-Methylbutanoyl-CoA + Acceptor <=> 2-Methylbut-2-enoyl-CoA + Reduced acceptor (R03172, EC 1.3.8.1, 1.3.8.5, 1.3.8.7). Catalysed by butyryl-CoA dehydrogenase: Arc42; acyl-CoA dehydrogenase: Mcad; short-chain 2-methylacyl-CoA dehydrogenase: Acade.
* 2-Aminoethylphosphonate <=> CMP-2-aminoethylphosphonate. CTP + 2-Aminoethylphosphonate <=> Diphosphate + CMP-2-aminoethylphosphonate (R04247, EC 2.7.7.14). Catalysed by ethanolamine-phosphate cytidylyltransferase: Pect.
* CMP-2-aminoethylphosphonate <=> Diacylglyceryl-2-aminoethylphosphonate. CMP-2-aminoethylphosphonate + 1,2-Diacyl-sn-glycerol <=> CMP + Diacylglyceryl-2-aminoethylphosphonate (R04920, EC 2.7.8.1). Catalysed by ethanolaminephosphotransferase: 110996800, 110999006, 111001121; choline/ethanolamine phosphotransferase: bbc.
* O-1-Alk-1-enyl-2-acyl-sn-glycero-3-phosphoethanolamine <=> 1-Alkyl-2-acylglycerophosphoethanolamine. 1-Alkyl-2-acylglycerophosphoethanolamine + 2 Ferrocytochrome b5 + Oxygen + 2 H+ <=> O-1-Alk-1-enyl-2-acyl-sn-glycero-3-phosphoethanolamine + 2 Ferricytochrome b5 + 2 H2O (R04571, EC 1.14.19.77). Catalysed by plasmanylethanolamine desaturase: Kua (110998651).
* O-1-Alk-1-enyl-2-acyl-sn-glycero-3-phosphoethanolamine <=> 1-Alkenyl-2-acylglycerol. O-1-Alk-1-enyl-2-acyl-sn-glycero-3-phosphoethanolamine + CMP <=> 1-Alkenyl-2-acylglycerol + CDP-ethanolamine (R07384, EC 2.7.8.1). Catalysed by ethanolaminephosphotransferase: 110996800, 110999006, 111001121; choline/ethanolamine phosphotransferase: bbc.
* O-1-Alk-1-enyl-2-acyl-sn-glycero-3-phosphoethanolamine <=> 2-Acyl-1-(1-alkenyl)-sn-glycero-3-phosphate. O-1-Alk-1-enyl-2-acyl-sn-glycero-3-phosphoethanolamine + H2O <=> 2-Acyl-1-(1-alkenyl)-sn-glycero-3-phosphate + Ethanolamine (R07385, EC 3.1.4.4). Catalysed by phospholipase D1/2: Pld; phospholipase D3/4: 111003367.
* Phosphatidylinositol-3,4,5-trisphosphate <=> 1-Phosphatidyl-D-myo-inositol 4,5-bisphosphate. Phosphatidylinositol-3,4,5-trisphosphate + H2O <=> 1-Phosphatidyl-D-myo-inositol 4,5-bisphosphate + Orthophosphate (R04513, EC 3.1.3.67). Catalysed by phosphatidylinositol-3,4,5-trisphosphate 3-phosphatase and dual-specificity protein phosphatase PTEN: Pten.
* Phosphatidylinositol-3,4,5-trisphosphate <=> 1-Phosphatidyl-D-myo-inositol 4,5-bisphosphate. ATP + 1-Phosphatidyl-D-myo-inositol 4,5-bisphosphate <=> ADP + Phosphatidylinositol-3,4,5-trisphosphate (R04545, EC 2.7.1.153). Catalysed by phosphatidylinositol-4,5-bisphosphate 3-kinase catalytic subunit alpha/beta/delta: Pi3K92E (110995586).
* N-Acetyl-D-galactosaminyl-(N-acetylneuraminyl)-D-galactosyl-D-glucosylceramide <=> GM3. N-Acetyl-D-galactosaminyl-(N-acetylneuraminyl)-D-galactosyl-D-glucosylceramide + H2O <=> GM3 + N-Acetyl-D-galactosamine (R04586, EC 3.2.1.52). Catalysed by hexosaminidase: Hexo2, 110998818, 110998819, 110998820, Hexo1.
* 5-Hydroxyindoleacetaldehyde <=> 5-Hydroxyindoleacetate. 5-Hydroxyindoleacetaldehyde + NAD+ + H2O <=> 5-Hydroxyindoleacetate + H+ + NADH (R04903, EC 1.2.1.3). Catalysed by aldehyde dehydrogenase (NAD+): 110992247, 110997655, 111000584, 111003208, 111003209; aldehyde dehydrogenase family 7 member A1: Aldh7A1.
* 5-Hydroxykynurenamine <=> 4,6-Dihydroxyquinoline. 5-Hydroxykynurenamine + H2O + Oxygen <=> 4,6-Dihydroxyquinoline + Ammonia + Hydrogen peroxide + H2O (R04908, EC 1.4.3.4). Catalysed by monoamine oxidase: shps.
* 5-Hydroxykynurenamine <=> 5-Hydroxykynurenine. 5-Hydroxykynurenamine + CO2 <=> 5-Hydroxykynurenine (R04909, EC 4.1.1.28). Catalysed by aromatic-L-amino-acid/L-tryptophan decarboxylase: 110999632, 111001764.
* Se-Methyl-L-selenocysteine <=> Methaneselenol. Se-Methyl-L-selenocysteine + H2O <=> Pyruvate + Ammonia + Methaneselenol (R09366, EC 4.4.1.1, 4.4.1.13). Catalysed by kynurenine---oxoglutarate transaminase / cysteine-S-conjugate beta-lyase / glutamine---phenylpyruvate transaminase: Kyat; cystathionine gamma-lyase: Cth.
* L-Selenocystathionine <=> Selenohomocysteine. L-Selenocystathionine + H2O <=> Selenohomocysteine + Ammonia + Pyruvate (R04941, EC 4.4.1.13). Catalysed by kynurenine---oxoglutarate transaminase / cysteine-S-conjugate beta-lyase / glutamine---phenylpyruvate transaminase: Kyat.
* L-Selenomethionine <=> Methaneselenol. L-Selenomethionine + H2O <=> Methaneselenol + Ammonia + 2-Oxobutanoate (R04770, EC 4.4.1.1). Catalysed by cystathionine gamma-lyase: Cth.
* L-Selenomethionine <=> Selenomethionyl-tRNA(Met). ATP + L-Selenomethionine + tRNA(Met) <=> AMP + Diphosphate + Selenomethionyl-tRNA(Met) (R04773, EC 6.1.1.10). Catalysed by methionyl-tRNA synthetase: MetRS-m (110991788), MetRS (110997650).
* D-Urobilinogen <=> Bilirubin beta-diglucuronide. Bilirubin beta-diglucuronide + 2 H2O + 3 Reduced acceptor <=> D-Urobilinogen + 2 D-Glucuronate + 3 Acceptor (R04979, EC 3.2.1.31). Catalysed by beta-glucuronidase: 111000292.
* GA2 <=> Lactosylceramide. GA2 + H2O <=> Lactosylceramide + N-Acetyl-D-galactosamine (R03492, EC 3.2.1.52). Catalysed by hexosaminidase: Hexo2, 110998818, 110998819, 110998820, Hexo1.
* trans-3-Chloroacrylic acid <=> trans-3-Chloroallyl aldehyde. trans-3-Chloroallyl aldehyde + H2O <=> trans-3-Chloroacrylic acid + 2 H+ (R05237, EC 1.2.1.3). Catalysed by aldehyde dehydrogenase (NAD+): 110992247, 110997655, 111000584, 111003208, 111003209.
* trans-3-Chloroallyl aldehyde <=> trans-3-Chloro-2-propene-1-ol. trans-3-Chloro-2-propene-1-ol + NAD+ <=> trans-3-Chloroallyl aldehyde + NADH + H+ (R05233, EC 1.1.1.1). Catalysed by S-(hydroxymethyl)glutathione dehydrogenase / alcohol dehydrogenase: Fdh.
* cis-3-Chloroacrylic acid <=> cis-3-Chloroallyl aldehyde. cis-3-Chloroallyl aldehyde + H2O <=> cis-3-Chloroacrylic acid + 2 H+ (R05238, EC 1.2.1.3). Catalysed by aldehyde dehydrogenase (NAD+): 110992247, 110997655, 111000584, 111003208, 111003209.
* cis-3-Chloroallyl aldehyde <=> cis-3-Chloro-2-propene-1-ol. cis-3-Chloro-2-propene-1-ol + NAD+ <=> cis-3-Chloroallyl aldehyde + NADH + H+ (R05234, EC 1.1.1.1). Catalysed by S-(hydroxymethyl)glutathione dehydrogenase / alcohol dehydrogenase: Fdh.
* Chloroacetic acid <=> Chloroacetaldehyde. Chloroacetaldehyde + NAD+ + H2O <=> Chloroacetic acid + NADH + H+ (R05286, EC 1.2.1.3). Catalysed by aldehyde dehydrogenase (NAD+): 110992247, 110997655, 111000584, 111003208, 111003209.
* Reduced riboflavin <=> Riboflavin. Reduced riboflavin + NADP+ <=> Riboflavin + NADPH + H+ (R05707, EC 1.5.1.30). Catalysed by biliverdin reductase / flavin reductase: 111001233.
* 1-Phosphatidyl-1D-myo-inositol 3,5-bisphosphate <=> 1-Phosphatidyl-1D-myo-inositol 3-phosphate. ATP + 1-Phosphatidyl-1D-myo-inositol 3-phosphate <=> ADP + 1-Phosphatidyl-1D-myo-inositol 3,5-bisphosphate (R05802, EC 2.7.1.150). Catalysed by 1-phosphatidylinositol-3-phosphate 5-kinase: fab1 (110992518).
* Forssman antigen <=> Globoside. H2O + Forssman antigen <=> N-Acetyl-D-galactosamine + Globoside (R05966, EC 3.2.1.49). Catalysed by alpha-N-acetylgalactosaminidase: 110997336.
* L-Allothreonine <=> Glycine. L-Allothreonine <=> Glycine + Acetaldehyde (R06171, EC 4.1.2.48). Catalysed by threonine aldolase: 110997618.
* 9(10)-EpOME <=> Linoleate. Linoleate + Oxygen + NADPH + H+ <=> 9(10)-EpOME + NADP+ + H2O (R07055, EC 1.14.14.1). Catalysed by cytochrome P450 family 3 subfamily A: CYP354A1.
* 12(13)-EpOME <=> Linoleate. Linoleate + Oxygen + NADPH + H+ <=> 12(13)-EpOME + NADP+ + H2O (R07056, EC 1.14.14.1). Catalysed by cytochrome P450 family 3 subfamily A: CYP354A1.
* D-Arabitol <=> D-Xylulose. D-Arabitol + NADP+ <=> D-Xylulose + NADPH + H+ (R07143, EC 1.1.1.287). Catalysed by D-arabinitol dehydrogenase (NADP+): 111000494.
* D-Arabitol <=> D-Ribulose. D-Arabitol + NADP+ <=> D-Ribulose + NADPH + H+ (R07144, EC 1.1.1.287). Catalysed by D-arabinitol dehydrogenase (NADP+): 111000494.
* 1-(1-Alkenyl)-sn-glycero-3-phosphoethanolamine <=> O-1-Alk-1-enyl-2-acyl-sn-glycero-3-phosphoethanolamine. O-1-Alk-1-enyl-2-acyl-sn-glycero-3-phosphoethanolamine + H2O <=> 1-(1-Alkenyl)-sn-glycero-3-phosphoethanolamine + Carboxylate (R07379, EC 3.1.1.4). Catalysed by secretory phospholipase A2: GXIVsPLA2, 110998909, 111000927; phospholipase B1, membrane-associated: 111004103; calcium-independent phospholipase A2: iPLA2-VIA.
* 9-cis-Retinal <=> 9-cis-Retinoic acid. 9-cis-Retinal + NAD+ + H2O <=> 9-cis-Retinoic acid + NADH + H+ (R08385, EC 1.2.1.36). Catalysed by retinal dehydrogenase: 110999476.
* 9-cis-Retinol <=> 9-cis-Retinal. 9-cis-Retinol + NADP+ <=> 9-cis-Retinal + NADPH + H+ (R08383, EC 1.1.1.-). Catalysed by dehydrogenase/reductase SDR family member 4: Dhrs4; retinol dehydrogenase 12: 110994471, 110994479, 110996365, 110996366, 110997846, 110997847, 110999155.
* N-Acetyl-D-galactosamine <=> N-Acetyl-alpha-D-galactosamine 1-phosphate. N-Acetyl-D-galactosamine + ATP <=> N-Acetyl-alpha-D-galactosamine 1-phosphate + ADP (R08967, EC 2.7.1.157). Catalysed by N-acetylgalactosamine kinase: Galk (111000806).
* Prostaglandin F2alpha <=> Prostaglandin H2. Thioredoxin + Prostaglandin H2 <=> Thioredoxin disulfide + Prostaglandin F2alpha (R09506, EC 1.11.1.20). Catalysed by prostamide/prostaglandin F2alpha synthase: 111000037.
* FADH2 <=> FAD. FAD + NADPH + H+ <=> FADH2 + NADP+ (R09520, EC 1.5.1.30). Catalysed by biliverdin reductase / flavin reductase: 111001233.
* Phosphatidylinositol-3,4,5-trisphosphate <=> 1-Phosphatidyl-1D-myo-inositol 3,4-bisphosphate. Phosphatidylinositol-3,4,5-trisphosphate + H2O <=> 1-Phosphatidyl-1D-myo-inositol 3,4-bisphosphate + Orthophosphate (R09827, EC 3.1.3.36). Catalysed by inositol polyphosphate 5-phosphatase INPP5B/F: Ocrl; inositol polyphosphate 5-phosphatase INPP5E: INPP5E; synaptojanin: Synj.
* Leukotriene C4 <=> Leukotriene D4. Leukotriene C4 + H2O <=> Leukotriene D4 + L-Glutamate (R09875, EC 3.4.19.14). Catalysed by gamma-glutamyltranspeptidase / glutathione hydrolase / leukotriene-C4 hydrolase: 110994541, 110995480.
* 1D-chiro-Inositol <=> 1-Keto-D-chiro-inositol. 1D-chiro-Inositol + NAD+ <=> 1-Keto-D-chiro-inositol + NADH + H+ (R09951, EC 1.1.1.369). Catalysed by myo-inositol 2-dehydrogenase / D-chiro-inositol 1-dehydrogenase: 110992880.
* 2,3-Epoxymenaquinone <=> Menaquinol. 2,3-Epoxymenaquinone + Gla protein + H2O <=> Menaquinol + Gla protein precursor + CO2 + Oxygen (R09991, EC 4.1.1.90). Catalysed by vitamin K-dependent gamma-carboxylase: 110993504.
* 2,3-Epoxymenaquinone <=> Menaquinone. 2,3-Epoxymenaquinone + Dithiothreitol <=> Menaquinone + Oxidized dithiothreitol + H2O (R09992, EC 1.17.4.4). Catalysed by vitamin-K-epoxide reductase (warfarin-sensitive): Vkor.
* Very-long-chain (3R)-3-hydroxyacyl-CoA <=> Very-long-chain 3-oxoacyl-CoA. Very-long-chain (3R)-3-hydroxyacyl-CoA + NADP+ <=> Very-long-chain 3-oxoacyl-CoA + NADPH + H+ (R10826, EC 1.1.1.330). Catalysed by 17beta-estradiol 17-dehydrogenase / very-long-chain 3-oxoacyl-CoA reductase: spidey.
* Very-long-chain (3R)-3-hydroxyacyl-CoA <=> Very-long-chain trans-2,3-dehydroacyl-CoA. Very-long-chain (3R)-3-hydroxyacyl-CoA <=> Very-long-chain trans-2,3-dehydroacyl-CoA + H2O (R10827, EC 4.2.1.134). Catalysed by very-long-chain (3R)-3-hydroxyacyl-CoA dehydratase: Hacd1 (111002301), Hacd2 (111003202).
* 1-Phosphatidyl-1D-myo-inositol 3,5-bisphosphate <=> 1-Phosphatidyl-1D-myo-inositol 5-phosphate. 1-Phosphatidyl-1D-myo-inositol 3,5-bisphosphate + H2O <=> 1-Phosphatidyl-1D-myo-inositol 5-phosphate + Orthophosphate (R10928, EC 3.1.3.95). Catalysed by myotubularin-related protein 1/2: mtm (110993731); myotubularin-related protein 3/4: 110998292; myotubularin-related protein 6/7/8: Mtmr6 (110996837).
* 1-Phosphatidyl-1D-myo-inositol 5-phosphate <=> 1-Phosphatidyl-D-myo-inositol 4,5-bisphosphate. ATP + 1-Phosphatidyl-1D-myo-inositol 5-phosphate <=> ADP + 1-Phosphatidyl-D-myo-inositol 4,5-bisphosphate (R05803, EC 2.7.1.149). Catalysed by 1-phosphatidylinositol-5-phosphate 4-kinase: PIP4K (111003204).
* (S)-2-Aminobutanoate <=> 2-Oxobutanoate. (S)-2-Aminobutanoate + 2-Oxoglutarate <=> 2-Oxobutanoate + L-Glutamate (R10991, EC 2.6.1.42). Catalysed by branched-chain amino acid aminotransferase: Bcat.
* (S)-2-Aminobutanoate <=> 2-Oxobutanoate. L-Alanine + 2-Oxobutanoate <=> Pyruvate + (S)-2-Aminobutanoate (R10992, EC 2.6.1.44). Catalysed by alanine-glyoxylate transaminase / (R)-3-amino-2-methylpropionate-pyruvate transaminase: 111003467.
* (S)-2-Aminobutanoate <=> gamma-L-Glutamyl-L-2-aminobutyrate. ATP + L-Glutamate + (S)-2-Aminobutanoate <=> ADP + Orthophosphate + gamma-L-Glutamyl-L-2-aminobutyrate (R10993, EC 6.3.2.2). Catalysed by glutamate---cysteine ligase catalytic subunit: Gclc; glutamate---cysteine ligase regulatory subunit: Gclm.
* gamma-L-Glutamyl-L-2-aminobutyrate <=> Ophthalmate. ATP + gamma-L-Glutamyl-L-2-aminobutyrate + Glycine <=> ADP + Orthophosphate + Ophthalmate (R10994, EC 6.3.2.3). Catalysed by glutathione synthase: 111000383.
* 1-Phosphatidyl-1D-myo-inositol 3,5-bisphosphate <=> 1-Phosphatidyl-1D-myo-inositol 3-phosphate. 1-Phosphatidyl-1D-myo-inositol 3,5-bisphosphate + H2O <=> 1-Phosphatidyl-1D-myo-inositol 3-phosphate + Orthophosphate (R12124, EC 3.1.3.-). Catalysed by phosphatidylinositol 3,5-bisphosphate 5-phosphatase: FIG4 (110998743).
* Polyprenol <=> Dolichol. Dolichol + NADP+ <=> Polyprenol + NADPH + H+ (R12299, EC 1.3.1.94). Catalysed by 3-oxo-5-alpha-steroid 4-dehydrogenase 3 / polyprenol reductase: 110999351.
* Dolichol <=> Dolichyl phosphate. CTP + Dolichol <=> CDP + Dolichyl phosphate (R01018, EC 2.7.1.108). Catalysed by dolichol kinase: Dolk (111003183).
* Dolichal <=> ditrans,polycis-Polyprenal. Dolichal + NADP+ <=> ditrans,polycis-Polyprenal + NADPH + H+ (R13444, EC 1.3.1.94). Catalysed by 3-oxo-5-alpha-steroid 4-dehydrogenase 3 / polyprenol reductase: 110999351.
* C22972 <=> C22966 + Hexadecanoic acid. C22972 + H2O <=> C22966 + Hexadecanoic acid (R12687, EC 3.-.-.-). Catalysed by GPI inositol-deacylase: PGAP1.
* C22966 <=> C22967. C22966 + H2O <=> C22967 + Unsaturated fatty acid (R13395, EC 3.1.1.-). Catalysed by post-GPI attachment to proteins factor 3: PGAP3.
* (GalNAc)1 (GlcN)1 (Man)3 (EtN)2 (P)2 (protein)1 (Ino-P)1 <=> (Gal)1 (GalNAc)1 (GlcN)1 (Man)3 (EtN)2 (P)2 (protein)1 (Ino-P)1. UDP-D-galactose + G13350 <=> UDP + G13351 (R13391, EC 2.4.1.62). Catalysed by ganglioside galactosyltransferase: 110996374, 110998479.
* Acyl-[acyl-carrier protein] + Malonyl-[acyl-carrier protein] <=> 3-Oxoacyl-[acyl-carrier protein] + CO2 + Acyl-carrier protein (R02768, EC 2.3.1.179). Catalysed by 3-oxoacyl-[acyl-carrier-protein] synthase II: 110996866.

## Other genes on the map
* RFeSP (111001344): cytochrome b-c1 complex subunit Rieske, mitochondrial [K00411; EC 7.1.1.8]
* 111004102: cytochrome b-c1 complex subunit Rieske, mitochondrial-like [K00411; EC 7.1.1.8]
* CYTB (11030471): cytochrome b [K00412]
* 110996672: LOW QUALITY PROTEIN: cytochrome b-like [K00412]
* Cyt-c1 (110992440): cytochrome c1-2, heme protein, mitochondrial [K00413]
* UQCR-C2 (110999777): cytochrome b-c1 complex subunit 2, mitochondrial [K00415]
* 111002910: cytochrome b-c1 complex subunit 6, mitochondrial [K00416]
* 111004383: cytochrome b-c1 complex subunit 6, mitochondrial [K00416]
* Uccr (111003810): cytochrome b-c1 complex subunit 7 [K00417]
* UQCR-Q (110992859): cytochrome b-c1 complex subunit 8 [K00418]
* ox (110993172): cytochrome b-c1 complex subunit 9 [K00419]
* BmorPDSN (110992089): acyl-CoA Delta-9 desaturase [K00507; EC 1.14.19.1]
* 110992134: (11Z)-hexadec-11-enoyl-CoA conjugase-like [K00507; EC 1.14.19.1]
* 110992385: acyl-CoA Delta-9 desaturase-like [K00507; EC 1.14.19.1]
* DESAT4 (110995498): acyl-CoA Delta-9 desaturase [K00507; EC 1.14.19.1]
* Desat3 (110998733): acyl-CoA Delta-9 desaturase isoform X1 [K00507; EC 1.14.19.1]
* 110998739: LOW QUALITY PROTEIN: acyl-CoA Delta-9 desaturase [K00507; EC 1.14.19.1]
* 110998744: acyl-CoA Delta-9 desaturase [K00507; EC 1.14.19.1]
* 110998771: acyl-CoA Delta-9 desaturase [K00507; EC 1.14.19.1]
* 111004010: acyl-CoA Delta-9 desaturase [K00507; EC 1.14.19.1]
* Hsepi (110999574): D-glucuronyl C5-epimerase B isoform X2 [K01793; EC 5.1.3.17]
* ATP8 (11030480): ATP synthase F0 subunit 8 [K02125]
* ATP6 (11030481): ATP synthase F0 subunit 6 [K02126]
* ATPsynB (110998610): ATP synthase subunit b, mitochondrial isoform X1 [K02127]
* 111003377: ATP synthase subunit b, mitochondrial-like [K02127]
* ATPsynC (110998583): ATP synthase lipid-binding protein, mitochondrial [K02128]
* ATPsynE (110995025): ATP synthase subunit e, mitochondrial [K02129]
* ATPsynF (110997113): putative ATP synthase subunit f, mitochondrial [K02130]
* ATPsynCF6 (111003946): ATP synthase-coupling factor 6, mitochondrial [K02131]
* blw (111002617): ATP synthase subunit alpha, mitochondrial [K02132]
* Atpsyn-beta (110996448): ATP synthase subunit beta, mitochondrial [K02133; EC 7.1.2.2]
* 110996518: ATP synthase subunit beta, mitochondrial-like [K02133; EC 7.1.2.2]
* 111000084: ATP synthase subunit beta, mitochondrial-like [K02133; EC 7.1.2.2]
* ATPsyndelta (110995492): ATP synthase subunit delta, mitochondrial [K02134]
* sun (110996727): protein stunted isoform X1 [K02135]
* ATPsyngamma (110993784): ATP synthase subunit gamma, mitochondrial [K02136]
* 111003349: ATP synthase subunit gamma, mitochondrial-like isoform X1 [K02136]
* 110993579: ATP synthase subunit O, mitochondrial-like [K02137]
* ATPsynO (110998278): ATP synthase subunit O, mitochondrial [K02137]
* 110997430: ATP synthase subunit d, mitochondrial-like isoform X1 [K02138]
* ATPsynD (111003447): ATP synthase subunit d, mitochondrial [K02138]
* VhaSFD (111003503): V-type proton ATPase subunit H isoform X1 [K02144]
* 110991936: V-type proton ATPase catalytic subunit A [K02145; EC 7.1.2.2]
* VhaAC39-1 (110999637): V-type proton ATPase subunit d [K02146]
* Vha55 (110998939): V-type proton ATPase subunit B [K02147]
* Vha44 (110993777): V-type proton ATPase subunit C [K02148]
* 111001313: V-type proton ATPase subunit D [K02149]
* 111003198: V-type proton ATPase subunit D-like [K02149]
* Vha26 (110995368): V-type proton ATPase subunit E [K02150]
* Vha14-1 (111001415): V-type proton ATPase subunit F [K02151]
* Vha13 (110994103): V-type proton ATPase subunit G [K02152]
* 110998399: uncharacterized protein LOC110998399 [K02153]
* 111001820: V-type proton ATPase subunit e 2 [K02153]
* Vha100-2 (110995620): V-type proton ATPase 116 kDa subunit a1 [K02154]
* 110996986: V-type proton ATPase 116 kDa subunit a1 [K02154]
* 111000089: V-type proton ATPase 116 kDa subunit a1-like [K02154]
* Vha100-1 (111004085): V-type proton ATPase 116 kDa subunit a1 isoform X1 [K02154]
* VATPc (110999349): V-type proton ATPase 16 kDa proteolipid subunit [K02155]
* COX1 (11030478): cytochrome c oxidase subunit I [K02256; EC 7.1.1.9]
* Cox11 (110995391): cytochrome c oxidase assembly protein COX11, mitochondrial [K02258]
* COX2 (11030479): cytochrome c oxidase subunit II [K02261]
* COX3 (11030482): cytochrome c oxidase subunit III [K02262]
* 110994098: cytochrome c oxidase subunit 4 isoform 1, mitochondrial [K02263]
* 110994099: cytochrome c oxidase subunit 4 isoform 1, mitochondrial-like isoform X1 [K02263]
* COX5A (110993669): cytochrome c oxidase subunit 5A, mitochondrial [K02264]
* 110996805: cytochrome c oxidase subunit 5B, mitochondrial [K02265]
* 123689748: cytochrome c oxidase subunit 5B, mitochondrial-like [K02265]
* levy (110994536): cytochrome c oxidase subunit 6A1, mitochondrial [K02266]
* 110995416: cytochrome c oxidase subunit 6B1 isoform X2 [K02267]
* cype (110996786): cytochrome c oxidase subunit 6C [K02268]
* 110998736: uncharacterized protein LOC110998736 [K02270]
* 110997219: cytochrome c oxidase subunit 7C, mitochondrial [K02272]
* Oscillin (111002981): glucosamine-6-phosphate isomerase isoform X1 [K02564; EC 3.5.99.6]
* sfl (110997880): bifunctional heparan sulfate N-deacetylase/N-sulfotransferase [K02577; EC 3.5.1.-, 2.8.2.8]
* 110992857: acetyl-coenzyme A transporter 1 [K03372; EC 2.3.1.-]
* VhaPPA1-1 (110999081): V-type proton ATPase 21 kDa proteolipid subunit [K03661]
* VhaAC45 (110992815): V-type proton ATPase subunit S1 [K03662]
* 110992823: uncharacterized protein LOC110992823 [K03662]
* ND-18 (110994455): NADH dehydrogenase [ubiquinone] iron-sulfur protein 4, mitochondrial isoform X1 [K03937]
* ND-15 (110999932): NADH dehydrogenase [ubiquinone] iron-sulfur protein 5 [K03938]
* ND-13A (110998649): probable NADH dehydrogenase [ubiquinone] iron-sulfur protein 6, mitochondrial [K03939]
* ND-B8 (110993474): NADH dehydrogenase [ubiquinone] 1 alpha subcomplex subunit 2 [K03946]
* ND-MLRQ (111003122): cytochrome c oxidase subunit NDUFA4 [K03948]
* ND-13B (111003859): NADH dehydrogenase [ubiquinone] 1 alpha subcomplex subunit 5 [K03949]
* ND-B14 (110992379): NADH dehydrogenase [ubiquinone] 1 alpha subcomplex subunit 6 [K03950]
* 110992380: NADH dehydrogenase [ubiquinone] 1 alpha subcomplex subunit 6-like isoform X2 [K03950]
* 111000316: NADH dehydrogenase [ubiquinone] 1 alpha subcomplex subunit 7 [K03951]
* 111000633: leucine-rich repeat extensin-like protein 5 [K03951]
* 110997487: NADH dehydrogenase [ubiquinone] 1 alpha subcomplex subunit 8-like [K03952]
* 111001707: NADH dehydrogenase [ubiquinone] 1 alpha subcomplex subunit 8 [K03952]
* ND-39 (110992866): NADH dehydrogenase [ubiquinone] 1 alpha subcomplex subunit 9, mitochondrial [K03953]
* ND-42 (111000384): NADH dehydrogenase [ubiquinone] 1 alpha subcomplex subunit 10, mitochondrial [K03954]
* ND-ACP (110997139): acyl carrier protein, mitochondrial isoform X1 [K03955]
* 110996311: uncharacterized protein LOC110996311 [K03956]
* ND-B14.7 (111000190): NADH dehydrogenase [ubiquinone] 1 alpha subcomplex subunit 11 [K03956]
* ND-MNLL (110999594): uncharacterized protein LOC110999594 [K03957]
* 110995176: NADH dehydrogenase [ubiquinone] 1 beta subcomplex subunit 2, mitochondrial-like [K03958]
* ND-B12 (111003300): NADH dehydrogenase [ubiquinone] 1 beta subcomplex subunit 3 [K03959]
* ND-SGDH (110998558): NADH dehydrogenase [ubiquinone] 1 beta subcomplex subunit 5, mitochondrial [K03961]
* 111003561: NADH dehydrogenase [ubiquinone] 1 beta subcomplex subunit 6-like [K03962]
* ND-B17 (111003849): NADH dehydrogenase [ubiquinone] 1 beta subcomplex subunit 6-like [K03962]
* 110999022: NADH dehydrogenase [ubiquinone] 1 beta subcomplex subunit 7 [K03963]
* ND-B18 (111000936): NADH dehydrogenase [ubiquinone] 1 beta subcomplex subunit 7 [K03963]
* ND-ASHI (111004452): NADH dehydrogenase [ubiquinone] 1 beta subcomplex subunit 8, mitochondrial [K03964]
* 110995975: NADH dehydrogenase [ubiquinone] 1 beta subcomplex subunit 9-like [K03965]
* ND-B22 (110998391): NADH dehydrogenase [ubiquinone] 1 beta subcomplex subunit 9-like [K03965]
* ND-PDSW (110996613): NADH dehydrogenase [ubiquinone] 1 beta subcomplex subunit 10 [K03966]
* ND-B14.5B (110999731): NADH dehydrogenase [ubiquinone] 1 subunit C2 [K03968]
* GAA1 (110994094): glycosylphosphatidylinositol anchor attachment 1 protein [K05289]
* PIG-K (110991502): putative GPI-anchor transamidase [K05290]
* PIG-S (110997055): GPI transamidase component PIG-S isoform X1 [K05291]
* PIG-T (110994866): GPI transamidase component PIG-T [K05292]
* PIG-U (110994872): phosphatidylinositol glycan anchor biosynthesis class U protein [K05293]
* 111002166: cytochrome c [K08738]
* NP15.6 (110992698): NADH dehydrogenase [ubiquinone] 1 beta subcomplex subunit 11, mitochondrial [K11351]
* ND-B17.2 (110999951): probable NADH dehydrogenase [ubiquinone] 1 alpha subcomplex subunit 12 [K11352]
* 111000458: probable NADH dehydrogenase [ubiquinone] 1 alpha subcomplex subunit 12 [K11352]
* ND-B16.6 (111003201): NADH dehydrogenase [ubiquinone] 1 alpha subcomplex subunit 13 [K11353]
* Cyp307a1 (110997309): cytochrome P450 307a1 [K14939]
* Pfrx (110997135): 6-phosphofructo-2-kinase/fructose-2, 6-bisphosphatase isoform X1 [K19029; EC 2.7.1.105, 3.1.3.46]
* 110996474: tyrosine decarboxylase [K22329; EC 4.1.1.25]
* Tdc2 (110996505): tyrosine decarboxylase [K22329; EC 4.1.1.25]

## Modules complete in this genome
* Serine biosynthesis, glycerate-3P => serine (M00020)
* GABA (gamma-Aminobutyrate) shunt (M00027)
* C10-C20 isoprenoid biosynthesis, non-plant eukaryotes (M00367)
* Methionine degradation (M00035)
* Ubiquinone biosynthesis, eukaryotes, 4-hydroxybenzoate + polyprenyl-PP => ubiquinone (M00128)
* Pyrimidine degradation, uracil => beta-alanine, thymine => 3-aminoisobutanoate (M00046)
* De novo purine biosynthesis, PRPP + glutamine => IMP (M00048)
* Adenine ribonucleotide biosynthesis, IMP => ADP,ATP (M00049)
* Guanine ribonucleotide biosynthesis, IMP => GDP,GTP (M00050)
* Pyrimidine ribonucleotide biosynthesis, UMP => UDP/UTP,CDP/CTP (M00052)
* Inositol phosphate metabolism, PI=> PIP2 => Ins(1,4,5)P3 => Ins(1,3,4,5)P4 (M00130)
* Inositol phosphate metabolism, Ins(1,3,4)P3 => phytate (M00132)
* Polyamine biosynthesis, arginine => ornithine => putrescine (M00134)
* Lysine degradation, lysine => saccharopine => acetoacetyl-CoA (M00032)
* Leucine degradation, leucine => acetoacetate + acetyl-CoA (M00036)
* beta-Oxidation, acyl-CoA synthesis (M00086)
* GABA biosynthesis, eukaryotes, putrescine => GABA (M00135)
* C1-unit interconversion, eukaryotes (M00141)
* NADH:ubiquinone oxidoreductase, mitochondria (M00142)
* Glycosaminoglycan biosynthesis, linkage tetrasaccharide (M00057)
* Glycosaminoglycan biosynthesis, heparan sulfate backbone (M00059)
* Cysteine biosynthesis, homocysteine + serine => cysteine (M00338)
* Tyrosine degradation, tyrosine => homogentisate (M00044)
* NADH dehydrogenase (ubiquinone) Fe-S protein/flavoprotein complex, mitochondria (M00143)
* Succinate dehydrogenase (ubiquinone) (M00148)
* Citrate cycle, first carbon oxidation, oxaloacetate => 2-oxoglutarate (M00010)
* Citrate cycle, second carbon oxidation, 2-oxoglutarate => oxaloacetate (M00011)
* Glycolysis, core module involving three-carbon compounds (M00002)
* Gluconeogenesis, oxaloacetate => fructose-6P (M00003)
* Pentose phosphate pathway (Pentose phosphate cycle) (M00004)
* PRPP biosynthesis, ribose-5P => PRPP (M00005)
* Pentose phosphate pathway, oxidative phase, glucose-6P => ribulose-5P (M00006)
* Glycolysis (Embden-Meyerhof pathway), glucose => pyruvate (M00001)
* Glutathione biosynthesis, glutamate => glutathione (M00118)
* Fatty acid elongation in endoplasmic reticulum (M00415)
* Pentose phosphate pathway, non-oxidative phase, fructose-6P => ribose-5P (M00007)
* Citrate cycle (TCA cycle, Krebs cycle) (M00009)
* Malonate semialdehyde pathway, propanoyl-CoA => acetyl-CoA (M00013)
* Glucuronate pathway (uronate pathway) (M00014)
* Proline biosynthesis, glutamate => proline (M00015)
* Coenzyme A biosynthesis, pantothenate => CoA (M00120)
* C5 isoprenoid biosynthesis, mevalonate pathway (M00095)
* Acylglycerol degradation (M00098)
* Sphingosine biosynthesis (M00099)
* Purine degradation, xanthine => urea (M00546)
* Cytochrome bc1 complex respiratory unit (M00151)
* UDP-Glc biosynthesis, Glc => UDP-Glc (M00549)
* Glycine cleavage system (M00621)
* Galactose degradation, Leloir pathway, galactose => alpha-D-glucose-1P (M00632)
* UDP-Gal biosynthesis, Gal => UDP-Gal (M00554)
* N-glycosylation by oligosaccharyltransferase (M00072)
* N-glycan precursor trimming (M00073)
* V-type ATPase, eukaryotes (M00160)
* Fatty acid biosynthesis, initiation (M00082)
* Fatty acid biosynthesis, elongation (M00083)
* Pyruvate oxidation, pyruvate => acetyl-CoA (M00307)
* Fatty acid elongation in mitochondria (M00085)
* beta-Oxidation (M00087)
* Triacylglycerol biosynthesis (M00089)
* Phosphatidylcholine (PC) biosynthesis, choline => PC (M00090)
* Phosphatidylethanolamine (PE) biosynthesis, ethanolamine => PE (M00092)
* Ceramide biosynthesis (M00094)
* beta-Oxidation, peroxisome, VLCFA (M00861)
* Heme biosynthesis, animals and fungi, glycine => heme (M00868)
* Tetrahydrobiopterin biosynthesis, GTP => BH4 (M00842)
* Arginine biosynthesis, ornithine => arginine (M00844)
* Glycogen degradation, glycogen => glucose-6P (M00855)
* Lipoic acid biosynthesis, eukaryotes, octanoyl-ACP => dihydrolipoyl-H (M00882)
* Lipoic acid biosynthesis, animals and bacteria, octanoyl-ACP => dihydrolipoyl-H => dihydrolipoyl-E2 (M00883)
* Molybdenum cofactor biosynthesis, GTP => molybdenum cofactor (M00880)
* UDP-GlcNAc biosynthesis, eukaryotes, Fru-6P => UDP-GlcNAc (M00892)
* Proline degradation, proline => glutamate (M00970)
* Proline metabolism (M00972)
* Guanine ribonucleotide degradation, GMP => Urate (M00959)
* Adenine ribonucleotide degradation, AMP => Urate (M00958)
* GDP-L-Fuc biosynthesis, GDP-Man => GDP-L-Fuc (M01016)
* GPI-anchor remodeling (M00983)
* Molting hormone biosynthesis, insects, 2,22,25-trideoxyecdysone => ecdysone => 20-hydroxyecdysone (M01013)
* UDP-GlcNAc biosynthesis, GlcNAc => UDP-GlcNAc (M01003)
* GDP-Man biosynthesis, Man => GDP-Man (M01015)
* Juvenile hormone biosynthesis, insects, farnesyl-PP => juvenile hormone III (M01047)
* GDP-Man biosynthesis, Fru-6P => GDP-Man (M01000)

## Related pathways
* Glycolysis / Gluconeogenesis; Citrate cycle (TCA cycle); Pentose phosphate pathway; Pentose and glucuronate interconversions; Fructose and mannose metabolism; Galactose metabolism; Ascorbate and aldarate metabolism; Fatty acid biosynthesis; Fatty acid elongation; Fatty acid degradation; Steroid biosynthesis; Ubiquinone and other terpenoid-quinone biosynthesis; Oxidative phosphorylation; Arginine biosynthesis; Purine metabolism; Caffeine metabolism; Pyrimidine metabolism; Alanine, aspartate and glutamate metabolism; Glycine, serine and threonine metabolism; Cysteine and methionine metabolism; Valine, leucine and isoleucine degradation; Valine, leucine and isoleucine biosynthesis; Lysine degradation; Arginine and proline metabolism; Histidine metabolism; Tyrosine metabolism; Phenylalanine metabolism; Tryptophan metabolism; Phenylalanine, tyrosine and tryptophan biosynthesis; beta-Alanine metabolism; Taurine and hypotaurine metabolism; Phosphonate and phosphinate metabolism; Selenocompound metabolism; D-Amino acid metabolism; Glutathione metabolism; Starch and sucrose metabolism; N-Glycan biosynthesis; Other glycan degradation; Mucin type O-glycan biosynthesis; Various types of N-glycan biosynthesis; Other types of O-glycan biosynthesis; Mannose type O-glycan biosynthesis; Amino sugar and nucleotide sugar metabolism; Glycosaminoglycan degradation; Glycosaminoglycan biosynthesis - chondroitin sulfate / dermatan sulfate; Glycosaminoglycan biosynthesis - heparan sulfate / heparin; Glycerolipid metabolism; Inositol phosphate metabolism; Glycosylphosphatidylinositol (GPI)-anchor biosynthesis; Glycerophospholipid metabolism; Ether lipid metabolism; Arachidonic acid metabolism; Linoleic acid metabolism; alpha-Linolenic acid metabolism; Sphingolipid metabolism; Glycosphingolipid biosynthesis - lacto and neolacto series; Glycosphingolipid biosynthesis - globo and isoglobo series; Glycosphingolipid biosynthesis - ganglio series; Pyruvate metabolism; Glyoxylate and dicarboxylate metabolism; Propanoate metabolism; Butanoate metabolism; One carbon pool by folate; Thiamine metabolism; Riboflavin metabolism; Vitamin B6 metabolism; Nicotinate and nicotinamide metabolism; Pantothenate and CoA biosynthesis; Biotin metabolism; Lipoic acid metabolism; Folate biosynthesis; Retinol metabolism; Porphyrin metabolism; Terpenoid backbone biosynthesis; Nitrogen metabolism; Sulfur metabolism; Metabolism of xenobiotics by cytochrome P450; Insect hormone biosynthesis; Drug metabolism - cytochrome P450; Drug metabolism - other enzymes; Biosynthesis of unsaturated fatty acids
